Cardiolipin Biosynthesis CL(a-13:0/i-20:0/i-16:0/i-14:0) (SMP0048021, PW048927)

Organism: Homo sapiens
Category: Disease

Description:
Cardiolipin (CL) is an important component of the inner mitochondrial membrane where it constitutes about 20% of the total lipid composition. It is essential for the optimal function of numerous enzymes that are involved in mitochondrial energy metabolism. (Wikipedia) Cardiolipin biosynthesis occurs mainly in the mitochondria, but there also exists an alternative synthesis route for CDP-diacylglycerol that takes place in the endoplasmic reticulum. This second route may supplement this pathway. All membrane-localized enzymes are coloured dark green in the image. First, dihydroxyacetone phosphate (or glycerone phosphate) from glycolysis is used by the cytosolic enzyme glycerol-3-phosphate dehydrogenase [NAD(+)] to synthesize sn-glycerol 3-phosphate. Second, the mitochondrial outer membrane enzyme glycerol-3-phosphate acyltransferase esterifies an acyl-group to the sn-1 position of sn-glycerol 3-phosphate to form 1-acyl-sn-glycerol 3-phosphate (lysophosphatidic acid or LPA). Third, the enzyme 1-acyl-sn-glycerol-3-phosphate acyltransferase converts LPA into phosphatidic acid (PA or 1,2-diacyl-sn-glycerol 3-phosphate) by esterifying an acyl-group to the sn-2 position of the glycerol backbone. PA is then transferred to the inner mitochondrial membrane to continue cardiolipin synthesis. Fourth, magnesium-dependent phosphatidate cytidylyltransferase catalyzes the conversion of PA into CDP-diacylglycerol. Fifth, CDP-diacylglycerol--glycerol-3-phosphate 3-phosphatidyltransferase synthesizes phosphatidylglycerophosphate (PGP). Sixth, phosphatidylglycerophosphatase and protein-tyrosine phosphatase dephosphorylates PGP to form phosphatidylglycerol (PG). Last, cardiolipin synthase catalyzes the synthesis of cardiolipin by transferring a phosphatidyl group from a second CDP-diacylglycerol to PG. It requires a divalent metal cation cofactor. Newly synthesized cardiolipins undergo remodeling, a process carried out by the enzyme tafazzin. A mutated tafazzin gene disrupts this post-synthetic remodeling and causes Barth syndrome (BTHS), an X-linked human disease (PMID: 16973164). BTHS patients seem to lack acyl specificity and consequently, many potential cardiolipin species can exist (PMID: 16226238).

Proteins:
Phosphatidate cytidylyltransferase 2 (CDS2, O95674); Cardiolipin synthase (CRLS1, Q9UJA2); CDP-diacylglycerol--glycerol-3-phosphate 3-phosphatidyltransferase, mitochondrial (PGS1, Q32NB8); Glycerol-3-phosphate acyltransferase 1, mitochondrial (GPAM, Q9HCL2); Glycerol-3-phosphate dehydrogenase [NAD(+)], cytoplasmic (GPD1, P21695); Phosphatidylglycerophosphatase and protein-tyrosine phosphatase 1 (PTPMT1, Q8WUK0); 1-acyl-sn-glycerol-3-phosphate acyltransferase epsilon (AGPAT5, Q9NUQ2)

Metabolites:
Anteisotridecanoyl-CoA; CDP-DG(a-13:0/i-20:0); CDP-DG(i-16:0/i-14:0); CL(a-13:0/i-20:0/i-16:0/i-14:0); Coenzyme A; Cytidine monophosphate; Cytidine triphosphate; Dihydroxyacetone phosphate; Glycerol 3-phosphate; Hydrogen Ion; Isoeicosanoyl-CoA; LPA(a-13:0/0:0); NAD; NADH; PA(a-13:0/i-20:0); PG(a-13:0/i-20:0); PGP(a-13:0/i-20:0); Phosphate; Pyrophosphate; Water

Steps:
1. NADH + Dihydroxyacetone phosphate + Hydrogen Ion => NAD + Glycerol 3-phosphate; catalysed by Glycerol-3-phosphate dehydrogenase [NAD(+)], cytoplasmic (GPD1)
2. Anteisotridecanoyl-CoA + Glycerol 3-phosphate => Coenzyme A + LPA(a-13:0/0:0); catalysed by Glycerol-3-phosphate acyltransferase 1, mitochondrial (GPAM)
3. LPA(a-13:0/0:0) + Isoeicosanoyl-CoA => Coenzyme A + PA(a-13:0/i-20:0); catalysed by 1-acyl-sn-glycerol-3-phosphate acyltransferase epsilon (AGPAT5)
4. Cytidine triphosphate + PA(a-13:0/i-20:0) => CDP-DG(a-13:0/i-20:0) + Pyrophosphate; catalysed by Phosphatidate cytidylyltransferase 2 (CDS2); EC 2.7.7.41
5. CDP-DG(a-13:0/i-20:0) + Glycerol 3-phosphate => Cytidine monophosphate + PGP(a-13:0/i-20:0); catalysed by CDP-diacylglycerol--glycerol-3-phosphate 3-phosphatidyltransferase, mitochondrial (PGS1); EC 2.7.8.5
6. Water + PGP(a-13:0/i-20:0) => PG(a-13:0/i-20:0) + Phosphate; catalysed by Phosphatidylglycerophosphatase and protein-tyrosine phosphatase 1 (PTPMT1)
7. PG(a-13:0/i-20:0) + CDP-DG(i-16:0/i-14:0) => Cytidine monophosphate + CL(a-13:0/i-20:0/i-16:0/i-14:0); catalysed by Cardiolipin synthase (CRLS1)

Linked pathways:
Glycolysis via Dihydroxyacetone phosphate

References:
PMID 16678169, PMID 21173190, PMID 22409430, PMID 18238778, PMID 16460752, PMID 24549054, PMID 7772607, PMID 14702039, PMID 17974005